One subsystem of Gut microbiome atlas model msp_0097, a genome-scale metabolic model of Paraprevotella xylaniphila (metagenomic species pangenome msp_0097): 4 reactions.
The model file names no subsystems; reactions are grouped by the subsystem or pathway that their identifiers have in BiGG, VMH, KEGG or MetaCyc, so a group may be only a fragment of its pathway.

1. 3-Fumarylpyruvate acylhydrolase, EC 3.7.1.5
   H2O + 3-Fumarylpyruvate -> Pyruvate + H+ + Fumarate  (cytosol)

2. rxn01203, EC 4.1.2.-
   2,4-Dihydroxyhept-2-enedioate -> Pyruvate + 4-Oxobutanoate  (cytosol)

3. 4-Hydroxyphenylacetate:CoA ligase (AMP-forming), EC 6.2.1.30, 6.2.1.-
   ATP + CoA + H+ + 4-Hydroxyphenylacetate -> PPi + AMP + 4-Hydroxyphenylacetyl-CoA  (cytosol)

4. 3,4-Dihydroxyphenylethyleneglycol:NAD+ oxidoreductase, EC 1.1.1.1
   NADH + H+ + 3,4-Dihydroxymandelaldehyde -> NAD + 3,4-Dihydroxyphenylethyleneglycol  (cytosol)

Subsystem: Tyrosine metabolism